Organism: Rattus norvegicus
Category: Metabolic
Propagated by homology from PW021855

Summary:
A triglyceride (TG, triacylglycerol, TAG, or triacylglyceride) is an ester derived from glycerol and three fatty acids. Triglycerides are the main constituents of body fat in humans and other animals, as well as vegetable fat. They are also present in the blood to enable the bidirectional transference of adipose fat and blood glucose from the liver, and are a major component of human skin oils. (Wikipedia) De novo biosynthesis of triglycerides is also known as the phosphatidic acid pathway, and it is mainly associated with the liver and adipose tissue. All membrane-localized enzymes are coloured dark green in the image. First, dihydroxyacetone phosphate (or glycerone phosphate) from glycolysis is used by the cytosolic enzyme glycerol-3-phosphate dehydrogenase [NAD(+)] to synthesize sn-glycerol 3-phosphate. Second, the mitochondrial outer membrane enzyme glycerol-3-phosphate acyltransferase esterifies an acyl-group to the sn-1 position of sn-glycerol 3-phosphate to form 1-acyl-sn-glycerol 3-phosphate (lysophosphatidic acid or LPA). The next three steps are localized to the endoplasmic reticulum membrane. The enzyme 1-acyl-sn-glycerol-3-phosphate acyltransferase converts LPA into phosphatidic acid (1,2-diacyl-sn-glycerol 3-phosphate) by esterifying an acyl-group to the sn-2 position of the glycerol backbone. Next, magnesium-dependent phosphatidate phosphatase catalyzes the conversion of phosphatidic acid into diacylglycerol. Last, the enzyme diacylglycerol O-acyltransferase synthesizes triacylglycerol from diacylglycerol and a fatty acyl-CoA.

Reactions among these elements:
1. Dihydroxyacetone phosphate + NADH => Glycerol 3-phosphate + NAD; catalysed by Glycerol-3-phosphate dehydrogenase [NAD(+)], cytoplasmic
2. Myristoleoyl-CoA + Glycerol 3-phosphate => Coenzyme A + LysoPA(14:1(9Z)/0:0); catalysed by Glycerol-3-phosphate acyltransferase (Gpat2)
3. LysoPA(14:1(9Z)/0:0) + Arachidonyl-CoA => Coenzyme A + PA(14:1(9Z)/20:4(5Z,8Z,11Z,14Z)); catalysed by 1-Acyl-sn-glycerol-3-phosphate acyltransferase
4. PA(14:1(9Z)/20:4(5Z,8Z,11Z,14Z)) + Water => DG(14:1(9Z)/20:4(5Z,8Z,11Z,14Z)/0:0) + Phosphate; catalysed by Phosphatidate phosphatase
5. DG(14:1(9Z)/20:4(5Z,8Z,11Z,14Z)/0:0) + Palmitoleyl-CoA => TG(14:1(9Z)/20:4(5Z,8Z,11Z,14Z)/16:1(9Z)) + Coenzyme A; catalysed by Diacylglycerol O-acyltransferase

Proteins:
Glycerol-3-phosphate dehydrogenase [NAD(+)], cytoplasmic (Gpd1, Q5I0F4)

Metabolites:
Arachidonyl-CoA; Coenzyme A; DG(14:1(9Z)/20:4(5Z,8Z,11Z,14Z)/0:0); Dihydroxyacetone phosphate; Glycerol 3-phosphate; Hydrogen Ion; LysoPA(14:1(9Z)/0:0); Myristoleoyl-CoA; NAD; NADH; PA(14:1(9Z)/20:4(5Z,8Z,11Z,14Z)); Palmitoleyl-CoA; Phosphate; TG(14:1(9Z)/20:4(5Z,8Z,11Z,14Z)/16:1(9Z)); Water

Pathway: De Novo Triacylglycerol Biosynthesis TG(14:1(9Z)/20:4(5Z,8Z,11Z,14Z)/16:1(9Z)) (PW172254)